CHCC10675 (Chrats-Melkonian/mi_cheese): Valine, leucine and isoleucine degradation
Organism: an organism or community that the file does not name
5 reactions and 2 genes.
The model file names no subsystems; reactions are grouped by the subsystem or pathway that their identifiers have in BiGG, VMH, KEGG or MetaCyc, so a group may be only a fragment of its pathway.

reaction | equation | compartment | EC | gene rule | PMID
ECOAH9ir: 2 Methylprop 2 enoyl CoA  2 Methylbut 2 enoyl CoA | H2O + Trans-2-Methylbut-2-enoyl-CoA <-> (S)-3-Hydroxy-2-methylbutyryl-CoA | cytosol | 4.2.1.17 | - | -
HACD9: 3 hydroxyacyl CoA dehydrogenase  2 Methylacetoacetyl CoA | NAD+ + (S)-3-Hydroxy-2-methylbutyryl-CoA <-> H+ + NADH + 2-Methyl-3-acetoacetyl-CoA | cytosol | 1.1.1.35 | - | -
MACCOAT: 2-Methylacetyl-CoA thiolase | CoA + 2-Methyl-3-acetoacetyl-CoA -> Acetyl-CoA + Propanoyl-CoA | cytosol | 2.3.1.9 | CHCC10675_ID_48_51 | -
OIVD2: 2-oxoisovalerate dehydrogenase (acylating; 3-methyl-2-oxobutanoate) | 3-Methyl-2-oxobutanoate + CoA + NAD+ -> CO2 + NADH + Isobutyryl-CoA | cytosol | 1.2.1.25 | CHCC10675_ID_22_132 | -
OIVD3: 2-oxoisovalerate dehydrogenase (acylating; 3-methyl-2-oxopentanoate) | (S)-3-Methyl-2-oxopentanoate + CoA + NAD+ -> CO2 + NADH + 2-Methylbutanoyl-CoA | cytosol | 1.2.1.25 | CHCC10675_ID_22_132 | -

Genes: CHCC10675_ID_48_51, CHCC10675_ID_22_132